A KEGG organism pathway
Organism: Rathayibacter tanaceti (Prokaryotes > Bacteria > Actinomycetota > Rathayibacter)
Projected from a reference pathway through KEGG orthologs, so not all of it need apply to this organism.
Only part of this genome's gene assignments is listed here.

## Reaction sequence 1
(1) D-Glucose 1-phosphate => dTDP-glucose. dTTP + D-Glucose 1-phosphate <=> Diphosphate + dTDP-glucose (R02328, EC 2.7.7.24). Catalysed by glucose-1-phosphate thymidylyltransferase: rfbA (GSU10_09585).
(2) dTDP-glucose => dTDP-4-oxo-6-deoxy-D-glucose. dTDP-glucose <=> dTDP-4-oxo-6-deoxy-D-glucose + H2O (R06513, EC 4.2.1.46). Catalysed by dTDP-glucose 4,6-dehydratase: GSU10_10480.
(3) dTDP-4-oxo-6-deoxy-D-glucose <=> dTDP-4-dehydro-beta-L-rhamnose (R06514, EC 5.1.3.13). Catalysed by dTDP-4-dehydrorhamnose 3,5-epimerase: GSU10_10505.
(4) dTDP-4-dehydro-beta-L-rhamnose => dTDP-L-rhamnose. dTDP-L-rhamnose + NADP+ <=> dTDP-4-dehydro-beta-L-rhamnose + NADPH + H+ (R02777, EC 1.1.1.133). Catalysed by dTDP-4-dehydrorhamnose reductase: rfbD (GSU10_10510).

## Reaction sequence 2 (genes listed for only part of it)
(1) D-Fructose 6-phosphate => D-Glucosamine 6-phosphate. L-Glutamine + D-Fructose 6-phosphate <=> L-Glutamate + D-Glucosamine 6-phosphate (R00768, EC 2.6.1.16). Catalysed by glutamine---fructose-6-phosphate transaminase (isomerizing): glmS (GSU10_11845).
(2) D-Glucosamine 6-phosphate => alpha-D-Glucosamine 1-phosphate. Reaction R02060.
(3) alpha-D-Glucosamine 1-phosphate => N-Acetyl-alpha-D-glucosamine 1-phosphate. Acetyl-CoA + alpha-D-Glucosamine 1-phosphate <=> CoA + N-Acetyl-alpha-D-glucosamine 1-phosphate (R05332, EC 2.3.1.157). Catalysed by bifunctional UDP-N-acetylglucosamine pyrophosphorylase / glucosamine-1-phosphate N-acetyltransferase: glmU (GSU10_04550).
(4) N-Acetyl-alpha-D-glucosamine 1-phosphate => UDP-N-acetyl-alpha-D-glucosamine. UTP + N-Acetyl-alpha-D-glucosamine 1-phosphate <=> Diphosphate + UDP-N-acetyl-alpha-D-glucosamine (R00416, EC 2.7.7.23). Catalysed by bifunctional UDP-N-acetylglucosamine pyrophosphorylase / glucosamine-1-phosphate N-acetyltransferase: glmU.
(5) UDP-N-acetyl-alpha-D-glucosamine => UDP-N-acetyl-3-(1-carboxyvinyl)-D-glucosamine. Phosphoenolpyruvate + UDP-N-acetyl-alpha-D-glucosamine <=> UDP-N-acetyl-3-(1-carboxyvinyl)-D-glucosamine + Orthophosphate (R00660, EC 2.5.1.7). Catalysed by UDP-N-acetylglucosamine 1-carboxyvinyltransferase: murA (GSU10_09135).
(6) UDP-N-acetyl-3-(1-carboxyvinyl)-D-glucosamine => UDP-N-acetylmuramate. Reaction R03191 or R03192.

## Reaction sequence 3 (genes listed for only part of it)
(1) alpha-D-Glucose => alpha-D-Glucose 6-phosphate. ATP + alpha-D-Glucose <=> ADP + alpha-D-Glucose 6-phosphate (R01786, EC 2.7.1.2). Catalysed by glucokinase: GSU10_06315.
(2) alpha-D-Glucose 6-phosphate => D-Glucose 1-phosphate. Reaction R00959.
(3) D-Glucose 1-phosphate => UDP-glucose. UTP + D-Glucose 1-phosphate <=> Diphosphate + UDP-glucose (R00289, EC 2.7.7.9). Catalysed by UTP--glucose-1-phosphate uridylyltransferase: galU (GSU10_10905).

## Reaction sequence 4
(1) alpha-D-Galactose => alpha-D-Galactose 1-phosphate. ATP + alpha-D-Galactose <=> ADP + alpha-D-Galactose 1-phosphate (R01092, EC 2.7.1.6). Catalysed by galactokinase: galK (GSU10_11560).
(2) alpha-D-Galactose 1-phosphate => UDP-alpha-D-galactose. UDP-glucose + alpha-D-Galactose 1-phosphate <=> D-Glucose 1-phosphate + UDP-alpha-D-galactose (R00955, EC 2.7.7.12). Catalysed by UDPglucose--hexose-1-phosphate uridylyltransferase: galT (GSU10_11555).

## Reaction sequence 5 (genes listed for only part of it)
(1) D-Fructose 6-phosphate <=> D-Mannose 6-phosphate. D-Mannose 6-phosphate <=> D-Fructose 6-phosphate (R00772, EC 5.3.1.8). Catalysed by mannose-6-phosphate isomerase: manA (GSU10_10405).
(2) D-Mannose 6-phosphate => D-Mannose 1-phosphate. Reaction R01818.
(3) D-Mannose 1-phosphate => GDP-mannose. GTP + D-Mannose 1-phosphate <=> Diphosphate + GDP-mannose (R00885, EC 2.7.7.13). Catalysed by mannose-1-phosphate guanylyltransferase: GSU10_10660.

## Further reactions
  GDP-mannose => GDP-4-dehydro-6-deoxy-D-mannose. GDP-mannose <=> GDP-4-dehydro-6-deoxy-D-mannose + H2O (R00888, EC 4.2.1.47). Catalysed by GDPmannose 4,6-dehydratase: GSU10_10435.
  UDP-glucose <=> UDP-alpha-D-galactose (R00291, EC 5.1.3.2). Catalysed by UDP-glucose 4-epimerase: galE (GSU10_10395).
  alpha-D-Glucose 6-phosphate <=> D-Fructose 6-phosphate (R13199, EC 5.3.1.9). Catalysed by glucose-6-phosphate isomerase: GSU10_07185.

Name of this pathway: Biosynthesis of nucleotide sugars - Rathayibacter tanaceti
KEGG pathway rte01250
Class: Pathway map

## Modules complete in this genome
  UDP-Glc biosynthesis, Glc => UDP-Glc (M00549)
  UDP-Gal biosynthesis, Gal => UDP-Gal (M00554)
  dTDP-L-Rha biosynthesis, Glc-1P => dTDP-L-Rha (M00793)
  UDP-GlcNAc biosynthesis, prokaryotes, Fru-6P => UDP-GlcNAc (M00909)
  UDP-MurNAc biosynthesis, Fru-6P => UDP-MurNAc (M00995)
  GDP-Man biosynthesis, Fru-6P => GDP-Man (M01000)
